A KEGG organism pathway
Organism: Corynebacterium diphtheriae VA01 (Prokaryotes > Bacteria > Actinomycetota > Corynebacterium)
Genes are placed on KEGG's reference pathway by orthology. The organism may not use every step.
Only part of this genome's gene assignments is listed here.

## Genes
lig (CDVA01_0949): DNA ligase [K01972; EC 6.5.1.2]
dnaE (CDVA01_1454): DNA polymerase III subunit alpha [K02337; EC 2.7.7.7]
dnaN (CDVA01_0002): DNA polymerase III subunit beta [K02338; EC 2.7.7.7]
CDVA01_1628: DNA polymerase III, delta subunit [K02340; EC 2.7.7.7]
CDVA01_0233: DNA polymerase III delta prime subunit [K02341; EC 2.7.7.7]
CDVA01_0165: DNA polymerase III subunit epsilon [K02342; EC 2.7.7.7]
CDVA01_0948: DNA polymerase III subunit epsilon [K02342; EC 2.7.7.7]
CDVA01_1447: putative DNA polymerase III epsilon subunit [K02342; EC 2.7.7.7]
dnaX (CDVA01_0160): DNA polymerase III subunits gamma and tau [K02343; EC 2.7.7.7]
ssb1 (CDVA01_2094): single-stranded DNA-binding protein [K03111]
xseA (CDVA01_0815): exodeoxyribonuclease VII large subunit [K03601; EC 3.1.11.6]
xseB (CDVA01_0814): exodeoxyribonuclease VII small subunit [K03602; EC 3.1.11.6]
CDVA01_0606: DNA helicase II / ATP-dependent DNA helicase PcrA [K03657; EC 5.6.2.4]
uvrD (CDVA01_0609): putative DNA helicase II [K03657; EC 5.6.2.4]
pcrA (CDVA01_0715): putative ATP-dependent DNA helicase II [K03657; EC 5.6.2.4]

The pathway described above: Mismatch repair - Corynebacterium diphtheriae VA01
KEGG pathway cdv03430
Class: Genetic Information Processing > Replication and repair

DNA mismatch repair (MMR) is a highly conserved biological pathway that plays a key role in maintaining genomic stability. MMR corrects DNA mismatches generated during DNA replication, thereby preventing mutations from becoming permanent in dividing cells. MMR also suppresses homologous recombination and was recently shown to play a role in DNA damage signaling. Defects in MMR are associated with genome-wide instability, predisposition to certain types of cancer including HNPCC, resistance to certain chemotherapeutic agents, and abnormalities in meiosis and sterility in mammalian systems. The Escherichia coli MMR pathway has been extensively studied and is well characterized. In E. coli, the mismatch-activated MutS-MutL-ATP complex licenses MutH to incise the nearest unmethylated GATC sequence. UvrD and an exonuclease generate a gap. This gap is filled by pol III and DNA ligase. The GATC sites are then methylated by Dam. Several human MMR proteins have been identified based on their homology to E. coli MMR proteins. These include human homologs of MutS and MutL. Although E. coli MutS and MutL proteins are homodimers, human MutS and MutL homologs are heterodimers. The role of hemimethylated dGATC sites as a signal for strand discrimination is not conserved from E. coli to human. Human MMR is presumed to be nick-directed in vivo, and is thought to discriminate daughter and template strands using a strand-specific nick.
